Lactobacillus curvatus strain RI-193 (Tjmoutinho/Lactobacillus), a genome-scale metabolic model of Latilactobacillus curvatus: subsystems with one or two reactions
The model file names no subsystems; reactions are grouped by the subsystem or pathway that their identifiers have in BiGG, VMH, KEGG or MetaCyc, so a group may be only a fragment of its pathway.

Biosynthesis of siderophore group nonribosomal peptides
- H2O + Isochorismate → Pyruvate + 2,3-Dihydroxy-2,3-dihydrobenzoate in the cytosol. Isochorismate pyruvate-hydrolase (EC 3.3.2.1), encoded by 28038__SBML_DOT#SBML_DOT__peg_._1797.

glycerol-3-phosphate to cytochrome bo oxidase electron transfer
- Glycerol-3-phosphate + Ubiquinone-8 → Glycerone-phosphate + Ubiquinol-8 in the cytosol. sn-glycerol 3-phosphate:ubiquinone-8 oxidoreductase (EC 1.1.5.3, 1.1.99.5), encoded by 28038__SBML_DOT#SBML_DOT__peg_._72.
- Glycerol-3-phosphate + 2-Demethylmenaquinone 8 → Glycerone-phosphate + 2-Demethylmenaquinol 8 in the cytosol. anaerobic glycerol-3-phosphate dehydrogenase (EC 1.1.5.3, 1.1.99.5), encoded by 28038__SBML_DOT#SBML_DOT__peg_._72.

(aminomethyl)phosphonate degradation
- H2O + PPi → 2 Phosphate + H+ in the cytosol. diphosphate phosphohydrolase (EC 3.6.1.1), encoded by 28038__SBML_DOT#SBML_DOT__peg_._804.

Vitamin B6 metabolism
- H2O + NAD + D-Erythrose4-phosphate → NADH + 2 H+ + 4-Phosphoerythronate in the cytosol. D-erythrose 4-phosphate:NAD+ oxidoreductase (EC 1.2.1.72), encoded by 28038__SBML_DOT#SBML_DOT__peg_._1683.
- L-Glutamine + Glyceraldehyde3-phosphate + D-Ribulose5-phosphate → 3 H2O + Phosphate + Pyridoxal phosphate + L-Glutamate + H+ in the cytosol. Pyridoxal 5-phosphate synthase, no gene assigned.

beta-Alanine metabolism
- H2O + N-Acetyl-beta-alanine ⇌ Acetate + beta-Alanine in the cytosol. N-Acetyl-beta-alanine amidohydrolase (EC 3.5.1.21), encoded by 28038__SBML_DOT#SBML_DOT__peg_._1764.

Phosphonate and phosphinate metabolism
- CTP + Ciliatine ⇌ PPi + H+ + CMPciliatine in the cytosol. CTP:ethanolamine-phosphate cytidylyltransferase (EC 2.7.7.14), encoded by 28038__SBML_DOT#SBML_DOT__peg_._247.

Ascorbate and aldarate metabolism
- D-Mucic acid → H2O + 5-Dehydro-4-deoxy-D-glucarate in the cytosol. galactarate hydro-lyase (5-dehydro-4-deoxy-D-glucarate-forming) (EC 4.2.1.42), encoded by 28038__SBML_DOT#SBML_DOT__peg_._1065 or 28038__SBML_DOT#SBML_DOT__peg_._1826.
- Phosphate + H+ + GDP-L-galactose ⇌ GDP + L-Galactose 1-phosphate in the cytosol. rxn07493 (EC 2.7.7.-, 2.7.7.69), encoded by 28038__SBML_DOT#SBML_DOT__peg_._772.

Taurine and hypotaurine metabolism
- ATP + Acetate ⇌ ADP + Acetylphosphate in the cytosol. ATP:acetate phosphotransferase (EC 2.7.2.1, 2.7.2.15), encoded by 28038__SBML_DOT#SBML_DOT__peg_._1008 or 28038__SBML_DOT#SBML_DOT__peg_._1114 or 28038__SBML_DOT#SBML_DOT__peg_._1771 or 28038__SBML_DOT#SBML_DOT__peg_._336.
- Phosphate + Acetyl-CoA ⇌ CoA + Acetylphosphate in the cytosol. acetyl-CoA:phosphate acetyltransferase (EC 2.3.1.8), encoded by 28038__SBML_DOT#SBML_DOT__peg_._291.

Inositol phosphate metabolism
- H2O + Inositol 1-phosphate → Phosphate + L-Inositol in the cytosol. 1D-myo-Inositol 1-phosphate phosphohydrolase (EC 3.1.3.25), encoded by 28038__SBML_DOT#SBML_DOT__peg_._574.
- H2O + Inositol 4-phosphate → Phosphate + L-Inositol in the cytosol. 1D-myo-Inositol 4-phosphate phosphohydrolase (EC 3.1.3.25), encoded by 28038__SBML_DOT#SBML_DOT__peg_._574.

pyruvate fermentation to opines
- H2O + NAD + beta-Alanopine ⇌ NADH + Pyruvate + H+ + beta-Alanine in the cytosol. N-(D-1-carboxyethyl)-beta-alanine:NAD+ oxidoreductase (beta-alanine-forming) (EC 1.5.1.26), encoded by 28038__SBML_DOT#SBML_DOT__peg_._776.

Phenylalanine metabolism
- NAD + CoA + Acetaldehyde ⇌ NADH + Acetyl-CoA + H+ in the cytosol. acetaldehyde:NAD+ oxidoreductase (CoA-acetylating) (EC 1.2.1.10), encoded by 28038__SBML_DOT#SBML_DOT__peg_._151.

Fatty Acid Degradation
- 2 Acetyl-CoA ⇌ CoA + Acetoacetyl-CoA in the cytosol. Acetyl-CoA:acetyl-CoA C-acetyltransferase (EC 2.3.1.9), encoded by 28038__SBML_DOT#SBML_DOT__peg_._1318 or 28038__SBML_DOT#SBML_DOT__peg_._1318.
- NAD + 1-Alcohol ⇌ NADH + H+ + RCHO in the cytosol. primary_alcohol:NAD+ oxidoreductase (EC 1.1.1.1, 1.1.1.71), encoded by 28038__SBML_DOT#SBML_DOT__peg_._1262 or 28038__SBML_DOT#SBML_DOT__peg_._151 or 28038__SBML_DOT#SBML_DOT__peg_._1723.

Steroid biosynthesis
- S-Adenosyl-L-methionine + Cycloartenol ⇌ S-Adenosyl-homocysteine + H+ + 24-Methylenecycloartanol in the cytosol. rxn07312 (EC 2.1.1.41), encoded by 28038__SBML_DOT#SBML_DOT__peg_._775.
- S-Adenosyl-L-methionine + Zymosterol ⇌ S-Adenosyl-homocysteine + H+ + Fecosterol in the cytosol. S-Adenosyl-L-methionine:zymosterol C-methyltransferase (EC 2.1.1.41), encoded by 28038__SBML_DOT#SBML_DOT__peg_._775.

fructan biosynthesis
- 2 Sucrose ⇌ D-Glucose + 1F-beta-D-Fructosylsucrose in the cytosol. sucrose:sucrose 1'-beta-D-fructosyltransferase (EC 2.4.1.99), encoded by 28038__SBML_DOT#SBML_DOT__peg_._1834.

glycerol degradation I
- Glycerol [cytosol] ⇌ Glycerol [extracellular]. glycerol transport in/out via diffusion reversible, encoded by 28038__SBML_DOT#SBML_DOT__peg_._1389 or 28038__SBML_DOT#SBML_DOT__peg_._543 or 28038__SBML_DOT#SBML_DOT__peg_._71.

citrate lyase activation
- ATP + Dephospho-CoA ⇌ Adenine + 2'-(5''-triphosphoribosyl)-3'-dephospho-CoA in the cytosol. ATP:3'-dephospho-CoA 5-triphosphoribosyltransferase (EC 2.4.2.52, 2.7.8.25), encoded by 28038__SBML_DOT#SBML_DOT__peg_._1478.

Sphingolipid metabolism
- Neu5Ac + Cerebroside ⇌ H2O + GM4 in the cytosol. Acylneuraminyl hydrolase (EC 3.2.1.18), encoded by 28038__SBML_DOT#SBML_DOT__peg_._1240 or 28038__SBML_DOT#SBML_DOT__peg_._1388.

Clavulanic acid biosynthesis
- L-Arginine + Glyceraldehyde3-phosphate ⇌ Phosphate + H+ + L-N2-(2-Carboxyethyl)arginine in the cytosol. rxn03762 (EC 2.5.1.66), encoded by 28038__SBML_DOT#SBML_DOT__peg_._1488 or 28038__SBML_DOT#SBML_DOT__peg_._1537.

Carbon fixation in photosynthetic organisms
- Sedoheptulose 1,7-bisphosphate ⇌ Glycerone-phosphate + D-Erythrose4-phosphate in the cytosol. Sedoheptulose 1,7-bisphosphate D-glyceraldehyde-3-phosphate-lyase (EC 4.1.2.-, 4.1.2.13), encoded by 28038__SBML_DOT#SBML_DOT__peg_._1880.
- Phosphate + D-fructose-6-phosphate → H2O + Acetylphosphate + D-Erythrose4-phosphate in the cytosol. D-fructose-6-phosphate D-erythrose-4-phosphate-lyase (adding phosphate; acetyl-phosphate-forming) (EC 4.1.2.22), encoded by 28038__SBML_DOT#SBML_DOT__peg_._207.

Synthesis and degradation of ketone bodies
- H2O + Acetyl-CoA + Acetoacetyl-CoA → CoA + H+ + HMG-CoA in the cytosol. acetyl-CoA:acetoacetyl-CoA C-acetyltransferase (thioester-hydrolysing, carboxymethyl-forming) (EC 2.3.3.10, 4.1.3.5), encoded by 28038__SBML_DOT#SBML_DOT__peg_._1320.

Ether lipid metabolism
- CMP + 2 H+ + Plasmenylethanolamine ⇌ CDPethanolamine + 1-Alkenyl-2-acylglycerol in the cytosol. rxn07261 (EC 2.7.8.1), encoded by 28038__SBML_DOT#SBML_DOT__peg_._1427.
- CDPethanolamine + 1-Alkyl-2-acylglycerol ⇌ CMP + 2 H+ + 1-Alkyl-2-acylglycerophosphoethanolamine in the cytosol. CDPethanolamine:1-alkyl-2-acylglycerol ethanolaminephosphotransferase (EC 2.7.8.1), encoded by 28038__SBML_DOT#SBML_DOT__peg_._1427.

Lipoic acid metabolism
- ATP + Lipoate ⇌ PPi + Lipoyl-AMP in the cytosol. ATP:lipoate adenylyltransferase (EC 2.7.7.63), encoded by 28038__SBML_DOT#SBML_DOT__peg_._1729.

succinoglycan biosynthesis
- UDP-galactose + Undecaprenylphosphate ⇌ UMP + alpha-D-Galactosyl-diphosphoundecaprenol in the cytosol. UDP galactose:undecaprenyl-phosphate galactose phosphotransferase (EC 2.7.8.6), encoded by 28038__SBML_DOT#SBML_DOT__peg_._1352.

Selenocompound metabolism
- H+ + Selenophosphate + L-Seryl-tRNA(Sec) ⇌ Phosphate + L-Selenocysteinyl-tRNA(Sec) in the cytosol. selenophosphate:L-seryl-tRNASec selenium transferase (EC 2.9.1.1), encoded by 28038__SBML_DOT#SBML_DOT__peg_._1514.

superoxide radicals degradation
- 2 H+ + 2 O2- → O2 + H2O2 in the cytosol. Superoxide:superoxide oxidoreductase (EC 1.15.1.1), encoded by 28038__SBML_DOT#SBML_DOT__peg_._863.

superpathway of chorismate metabolism
- H2O + GTP → Formate + H+ + 7,8-Dihydroneopterin 3'-triphosphate in the cytosol. GTP 7,8-8,9-dihydrolase (EC 3.5.4.16), encoded by 28038__SBML_DOT#SBML_DOT__peg_._1116.
- 1-4-Dihydroxy-2-naphthoate + Farnesylfarnesylgeraniol → CO2 + PPi + 2-Demethylmenaquinol 8 in the cytosol. 1,4-dihydroxy-2-naphthoate octaprenyltransferase (EC 2.5.1.74), no gene assigned.

Lysine degradation
- 2-Oxo-6-aminocaproate → H2O + H+ + delta1-Piperideine-2-carboxylate in the cytosol. 6-Amino-2-oxohexanoate cyclation, no gene assigned.
- H2O + NADP + Lysopine ⇌ NADPH + Pyruvate + L-Lysine + H+ in the cytosol. N2-(D-1-carboxylethyl)-L-lysine:NADP+ oxidoreductase (L-lysine-forming) (EC 1.5.1.16), encoded by 28038__SBML_DOT#SBML_DOT__peg_._1594.

Chloroalkane and chloroalkene degradation
- NAD + trans-3-Chloro-2-propene-1-ol ⇌ NADH + H+ + 3-Chloroallyl aldehyde in the cytosol. trans-3-Chloro-2-propene-1-ol:NAD+ oxidoreductase (EC 1.1.1.1), encoded by 28038__SBML_DOT#SBML_DOT__peg_._1262 or 28038__SBML_DOT#SBML_DOT__peg_._151 or 28038__SBML_DOT#SBML_DOT__peg_._1723.
- NAD + cis-3-Chloro-2-propene-1-ol ⇌ NADH + H+ + cis-3-Chloroallyl aldehyde in the cytosol. cis-3-Chloro-2-propene-1-ol:NAD+ oxidoreductase (EC 1.1.1.1), encoded by 28038__SBML_DOT#SBML_DOT__peg_._1262 or 28038__SBML_DOT#SBML_DOT__peg_._151 or 28038__SBML_DOT#SBML_DOT__peg_._1723.

Flavone and flavonol biosynthesis
- S-Adenosyl-L-methionine + Apigenin ⇌ S-Adenosyl-homocysteine + H+ + Acacetin in the cytosol. S-Adenosyl-L-methionine:5,7,4'-trihydroxyflavone 4'-O-methyltransferase (EC 2.1.1.75), encoded by 28038__SBML_DOT#SBML_DOT__peg_._1573.

Butanoate metabolism
- ACTN ⇌ (S)-Acetoin in the cytosol. (R)-Acetoin racemase (EC 5.1.2.4), encoded by 28038__SBML_DOT#SBML_DOT__peg_._30.

rubber biosynthesis
- Isopentenyldiphosphate + Farnesyldiphosphate → PPi + H+ + trans,trans,cis-Geranylgeranyl diphosphate in the cytosol. Farnesyl diphosphate:Isopentenyl diphosphate farnesyl cistransferase (EC 2.5.1.-), encoded by 28038__SBML_DOT#SBML_DOT__peg_._377.

Nitrogen metabolism
- H2O + NADP + Nitrite ⇌ NADPH + H+ + Nitrate in the cytosol. nitrite:NADP+ oxidoreductase (EC 1.7.1.2, 1.7.1.3), encoded by 28038__SBML_DOT#SBML_DOT__peg_._1579.

sophoraflavanone G biosynthesis
- DMAPP + Leachianone G ⇌ PPi + H+ + Sophoraflavanone G in the cytosol. dimethylallyl-diphosphate:leachianone-G 2''-dimethylallyltransferase (EC 2.5.1.71), encoded by 28038__SBML_DOT#SBML_DOT__peg_._308.

Naphthalene degradation
- NAD + (2-Naphthyl)methanol ⇌ NADH + H+ + 2-Naphthaldehyde in the cytosol. (2-naphthyl)methanol:NAD+ oxidoreductase (EC 1.1.1.1), encoded by 28038__SBML_DOT#SBML_DOT__peg_._1262 or 28038__SBML_DOT#SBML_DOT__peg_._151 or 28038__SBML_DOT#SBML_DOT__peg_._1723.
- NAD + 1-Naphthalenemethanol ⇌ NADH + H+ + 1-Naphthaldehyde in the cytosol. 1-hydroxymethylnaphthalene:NAD+ oxidoreductase (EC 1.1.1.1), encoded by 28038__SBML_DOT#SBML_DOT__peg_._1262 or 28038__SBML_DOT#SBML_DOT__peg_._151 or 28038__SBML_DOT#SBML_DOT__peg_._1723.

glycerol degradation V
- Phosphoenolpyruvate + Glycerone ⇌ Pyruvate + Glycerone-phosphate in the cytosol. Phosphoenolpyruvate:glycerone phosphotransferase (EC 2.7.1.121), encoded by 28038__SBML_DOT#SBML_DOT__peg_._1066 or 28038__SBML_DOT#SBML_DOT__peg_._1066 or (28038__SBML_DOT#SBML_DOT__peg_._1067 or 28038__SBML_DOT#SBML_DOT__peg_._1732) or 28038__SBML_DOT#SBML_DOT__peg_._1068.

heterolactic fermentation
- NAD + 6-Phospho-D-gluconate ⇌ NADH + CO2 + D-Ribulose5-phosphate in the cytosol. rxn11040 (EC 1.1.1.343, 1.1.1.44), encoded by 28038__SBML_DOT#SBML_DOT__peg_._204 or 28038__SBML_DOT#SBML_DOT__peg_._253.

ATP biosynthesis
- ADP [cytosol] + Phosphate [cytosol] + 4 H+ [extracellular] ⇌ H2O [cytosol] + ATP [cytosol] + 3 H+ [cytosol]. F(1)-ATPase (EC 3.6.3.14, 7.1.2.2), encoded by 28038__SBML_DOT#SBML_DOT__peg_._1482 and 28038__SBML_DOT#SBML_DOT__peg_._1483 and 28038__SBML_DOT#SBML_DOT__peg_._1484 and 28038__SBML_DOT#SBML_DOT__peg_._1485 and 28038__SBML_DOT#SBML_DOT__peg_._1486.

D-Alanine metabolism
- L-Alanine ⇌ D-Alanine in the cytosol. alanine racemase (EC 5.1.1.1), encoded by 28038__SBML_DOT#SBML_DOT__peg_._1339 or 28038__SBML_DOT#SBML_DOT__peg_._211.
- ATP + 2 D-Alanine → ADP + Phosphate + H+ + Ala-Ala in the cytosol. D-AlanineD-Alanine ligase (ADP-forming) (EC 6.3.2.4), no gene assigned.

Lipopolysaccharide biosynthesis
- CTP + KDO → PPi + H+ + CMP-KDO in the cytosol. CTP:3-deoxy-D-manno-octulosonate cytidylyltransferase (EC 2.7.7.38), encoded by 28038__SBML_DOT#SBML_DOT__peg_._378.

superpathway of methylglyoxal degradation
- D-Lactate + Ubiquinone-8 → Pyruvate + Ubiquinol-8 in the cytosol. D-lactate dehydrogenase (EC 1.1.-.-, 1.1.2.4, 1.1.5.-), encoded by 28038__SBML_DOT#SBML_DOT__peg_._389.

aerobic respiration I (cytochrome c)
- NADH + H+ + Ubiquinone-8 → NAD + Ubiquinol-8 in the cytosol. dihydronicotinamide adenine dinucleotide-coenzyme Q reductase (EC 1.6.5.2, 1.6.5.3, 1.6.5.9), encoded by 28038__SBML_DOT#SBML_DOT__peg_._1183 or 28038__SBML_DOT#SBML_DOT__peg_._1667 or 28038__SBML_DOT#SBML_DOT__peg_._855.

Carotenoid biosynthesis
- Violaxanthin ⇌ Neoxanthin in the cytosol. violaxanthin-neoxanthin isomerase (epoxide-opening) (EC 5.3.99.9), encoded by 28038__SBML_DOT#SBML_DOT__peg_._1458 or 28038__SBML_DOT#SBML_DOT__peg_._623.
- 9'-cis-Neoxanthin ⇌ 9-cis-Violaxanthin in the cytosol. violaxanthin-neoxanthin isomerase (epoxide-opening) (EC 5.3.99.9), encoded by 28038__SBML_DOT#SBML_DOT__peg_._1458 or 28038__SBML_DOT#SBML_DOT__peg_._623.

Cyanoamino acid metabolism
- (Z)-Phenylacetaldehyde oxime ⇌ H2O + Benzyl cyanide in the cytosol. (Z)-phenylacetaldehyde-oxime hydro-lyase (EC 4.99.1.7), encoded by 28038__SBML_DOT#SBML_DOT__peg_._1339.

ophiobolin F biosynthesis
- Isopentenyldiphosphate + Geranylgeranyl diphosphate → PPi + H+ + pendp in the cytosol. geranylgeranyl-diphosphate:isopentenyl-diphosphate transtransferase (EC 2.5.1.81), encoded by 28038__SBML_DOT#SBML_DOT__peg_._1756 or 28038__SBML_DOT#SBML_DOT__peg_._1755.

Metabolism of xenobiotics by cytochrome P450
- NADH + H+ + Chloral hydrate ⇌ H2O + NAD + Trichloroethanol in the cytosol. Trichloroethanol:NAD+ oxidoreductase (EC 1.1.1.1), encoded by 28038__SBML_DOT#SBML_DOT__peg_._1262 or 28038__SBML_DOT#SBML_DOT__peg_._151 or 28038__SBML_DOT#SBML_DOT__peg_._1723.

Glycosphingolipid biosynthesis - ganglio series
- CMP-N-acetylneuraminate + GM3 ⇌ CMP + H+ + GD3 in the cytosol. CMP-N-acetylneuraminate:alpha-N-acetylneuraminyl-2,3-beta-D-galactoside alpha-2,8-N-acetylneuraminyltransferase (EC 2.4.99.8), encoded by 28038__SBML_DOT#SBML_DOT__peg_._45.

Benzoate degradation
- H+ + 4-Carboxymuconolactone → CO2 + 3-oxoadipate-enol-lactone in the cytosol. 4-Carboxymuconolactone carboxy-lyase (EC 4.1.1.44), encoded by 28038__SBML_DOT#SBML_DOT__peg_._1679.
- H2O + NAD + CO2 + Quinol → NADH + O2 + 2 H+ + 4-Hydroxybenzoate in the cytosol. 4-hydroxybenzoate,NADH:oxygen oxidoreductase (1-hydroxylating, decarboxylating) (EC 1.14.13.64), no gene assigned.

Drug metabolism - other enzymes
- PRPP + 5-FU ⇌ PPi + 5-Fluorouridine monophosphate in the cytosol. 5-fluorouridine monophosphate:diphosphate phospho-alpha-D-ribosyl-transferase (EC 2.4.2.10), encoded by 28038__SBML_DOT#SBML_DOT__peg_._63.
- H2O + H+ + 5'-Deoxy-5-fluorocytidine ⇌ NH3 + Doxifluridine in the cytosol. 5'-deoxy-5-fluorocytidine aminohydrolase (EC 3.5.4.5), encoded by 28038__SBML_DOT#SBML_DOT__peg_._48.

C5-Branched dibasic acid metabolism
- CO2 + 2-Oxobutyrate ⇌ H+ + Methyloxaloacetate in the cytosol. methyloxaloacetate carboxy-lyase (2-oxobutanoate-forming) (EC 4.1.1.3), encoded by 28038__SBML_DOT#SBML_DOT__peg_._1164.

Tyrosine metabolism
- O2 + 2 p-hydroxyphenylpyruvate ⇌ 2 CO2 + 2 4-Hydroxyphenylacetate in the cytosol. 4-Hydroxyphenylpyruvate:oxygen oxidoreductase (decarboxylating) (EC 1.2.3.13), encoded by 28038__SBML_DOT#SBML_DOT__peg_._1188 or 28038__SBML_DOT#SBML_DOT__peg_._1442.
- NAD + 3,4-Dihydroxyphenylethyleneglycol ⇌ NADH + H+ + 3,4-Dihydroxymandelaldehyde in the cytosol. 3,4-Dihydroxyphenylethyleneglycol:NAD+ oxidoreductase (EC 1.1.1.1), encoded by 28038__SBML_DOT#SBML_DOT__peg_._1262 or 28038__SBML_DOT#SBML_DOT__peg_._151 or 28038__SBML_DOT#SBML_DOT__peg_._1723.

sedoheptulose bisphosphate bypass
- ATP + Sedoheptulose7-phosphate ⇌ ADP + H+ + Sedoheptulose 1,7-bisphosphate in the cytosol. ATP:Sedoheptulose 7-phosphate 1-phosphotransferase (EC 2.7.1.11), encoded by 28038__SBML_DOT#SBML_DOT__peg_._749 or 28038__SBML_DOT#SBML_DOT__peg_._1203.

pentose phosphate pathway (oxidative branch) I
- NADP + D-glucose-6-phosphate ⇌ NADPH + H+ + 6-phospho-D-glucono-1-5-lactone in the cytosol. D-glucose-6-phosphate:NADP+ 1-oxidoreductase (EC 1.1.1.363, 1.1.1.49), encoded by 28038__SBML_DOT#SBML_DOT__peg_._149.

Monoterpenoid biosynthesis
- H2O + Geranyldiphosphate ⇌ PPi + H+ + Linalool in the cytosol. geranyl-diphosphate diphosphate-lyase [(3R)-linalool-forming] (EC 4.2.3.26), encoded by 28038__SBML_DOT#SBML_DOT__peg_._1376.

Xylene degradation
- NAD + CoA + Propanal ⇌ NADH + H+ + Propionyl-CoA in the cytosol. propanal:NAD+ oxidoreductase (CoA-acylating) (EC 1.2.1.-, 1.2.1.87), encoded by 28038__SBML_DOT#SBML_DOT__peg_._1006.

superpathway of pentose and pentitol degradation
- D-Arabinonate ⇌ H2O + 2-Dehydro-3-deoxy-D-xylonate in the cytosol. D-Arabinonate hydro-lyase (EC 4.2.1.5), encoded by 28038__SBML_DOT#SBML_DOT__peg_._1609.

Fatty acid biosynthesis
- ocdca + ACP → H2O + Octadecanoyl-ACP in the cytosol. fatty-acyl-ACP hydrolase (EC 3.1.2.14), no gene assigned.
- CoA + CO2 + Acetoacetyl-ACP → Acetyl-CoA + Malonyl-acyl-carrierprotein- in the cytosol. FabH (EC 2.3.1.180), no gene assigned.

enterobacterial common antigen biosynthesis
- UDP-N-acetylglucosamine + Undecaprenylphosphate → UMP + Undecaprenyl diphospho N-acetyl-glucosamine in the cytosol. UDP-N-acetyl-D-glucosamine:undecaprenyl-phosphate N-acetyl-D-glucosamine phosphotransferase (EC 2.7.8.33), no gene assigned.

poly(ribitol phosphate) wall teichoic acid biosynthesis I (B. subtilis)
- UDP-N-acetyl-D-mannosamine + Undecaprenyl diphospho N-acetyl-glucosamine → UDP + N-Acetyl-beta-D-mannosaminyl-1,4-N-acetyl-D- glucosaminyldiphosphoundecaprenol in the cytosol. UDP-N-acetyl-D-mannosamine:N-acetyl-beta-D-glucosaminyldiphosphoundecaprenol beta-1,4-N-acetylmannosaminyltransferase (EC 2.4.1.187), no gene assigned.

glycine betaine biosynthesis IV (from glycine)
- S-Adenosyl-homocysteine + H+ + Dimethylglycine → S-Adenosyl-L-methionine + Sarcosine in the cytosol. S-adenosyl-L-methionine:sarcosine N-methyltransferase (EC 2.1.1.-, 2.1.1.156, 2.1.1.157), no gene assigned.

L-leucine degradation I
- NAD + CoA + 4MOP → NADH + CO2 + Isovaleryl-CoA in the cytosol. 4-methyl-2-oxopentanoate:NAD+ oxidoreductase (CoA-mehtylpropanoylating) (EC 1.2.1.25), no gene assigned.